AGORA2 Enterococcus faecalis ATCC 35038: Cholesterol metabolism
Organism: Enterococcus faecalis ATCC 35038
4 reactions and 5 genes.

1. Dimethylallyltranstransferase, EC 2.5.1.1
   Dimethylallyl diphosphate + Isopentenyl diphosphate → Geranyl diphosphate + Diphosphate  (cytosol)
   Genes: WMK_RS07735 and unknown genes

2. Geranyltranstransferase, EC 2.5.1.10
   Geranyl diphosphate + Isopentenyl diphosphate → Farnesyl diphosphate + Diphosphate  (cytosol)
   Genes: unknown genes and WMK_RS07735) or WMK_RS07735

3. Farnesyltranstransferase, EC 2.5.1.29
   Farnesyl diphosphate + Isopentenyl diphosphate → 2-trans,6-trans,10-trans-geranylgeranyl diphosphate(3-) + Diphosphate  (cytosol)
   Genes: (WMK_RS17635 or WMK_RS12795) or WMK_RS17630

4. Farnesyltranstransferase (Trans, Trans, Cis-Geranylgeranyl Diphosphate-Generating), EC 2.5.1.-
   Farnesyl diphosphate + Isopentenyl diphosphate → Diphosphate + trans,trans,cis-Geranylgeranyl diphosphate  (cytosol)
   Genes: WMK_RS14650